Beta-alanine metabolism in Staphylococcus epidermidis SK135
Subsystem of AGORA2 Staphylococcus epidermidis SK135, a genome-scale metabolic model of Staphylococcus epidermidis SK135, version 2.01. It holds 9 reactions and 16 genes.

1. Aminobutyraldehyde Dehydrogenase, EC 1.2.1.-, 1.2.1.19, 1.2.1.3
   4-Aminobutanal + H2O + NAD+ -> 4-Aminobutanoate + 2 H+ + NADH  (cytosol)
   Genes: (EQW00_RS04095 or EQW00_RS02325 or HMPREF0797_RS11090 or EQW00_RS04705 or aldA or HMPREF0797_RS01960) or (WP_002439689.1 or HMPREF0797_RS03435)

2. 4-Aminobutyraldehyde:nad[c]+ oxidoreductase, EC 1.2.1.3
   4-Aminobutanal + H2O + NADP+ <-> 4-Aminobutanoate + 2 H+ + NADPH  (cytosol)
   Genes: EQW00_RS04095 or EQW00_RS02325 or EQW00_RS04705 or HMPREF0797_RS11090 or aldA or HMPREF0797_RS01960

3. Aspartate 1-Decarboxylase, EC 4.1.1.11, 4.1.1.15
   L-aspartate + H+ -> beta-alanine + CO2  (cytosol)
   Genes: 596317.3.2427.peg

4. B-alanine-pyruvate aminotransferase, EC 2.6.1.18
   beta-alanine + Pyruvate <-> L-alanine + 3-oxopropanoate  (cytosol)
   Genes: dat

5. beta-Alanyl-N(pai)-methyl-L-histidine hydrolase
   Anserine + H2O <-> 3-Methylhistidine + beta-alanine  (cytosol)
   Genes: EQW00_RS06610

6. N-(D-1-carboxyethyl)-beta-alanine:NAD+ oxidoreductase(beta-alanine-forming)
   beta-Alanopine + H2O + NAD+ <-> beta-alanine + H+ + NADH + Pyruvate  (cytosol)
   Genes: HMPREF0797_RS03610

7. N-Acetyl-beta-alanine amidohydrolase
   H2O + N-Acetyl-beta-alanine <-> Acetate + beta-alanine  (cytosol)
   Genes: HMPREF0797_RS05665 or nagA

8. beta-Alanyl-CoA cmmonia-lyase
   beta-Alanyl-CoA <-> H+ + Ammonium + acryloyl-CoA(4-)  (cytosol)
   Genes: HMPREF0797_RS06530 or argH

9. Beta-Aminopropion Aldehyde:NAD+ Oxidoreductase
   beta-Aminopropion aldehyde + H2O + NAD+ -> beta-alanine + 2 H+ + NADH  (cytosol)
   Genes: EQW00_RS04095 or EQW00_RS02325 or HMPREF0797_RS11090 or EQW00_RS04705 or aldA or HMPREF0797_RS01960

Genes: EQW00_RS04095, EQW00_RS02325, HMPREF0797_RS11090, EQW00_RS04705, aldA, HMPREF0797_RS01960, WP_002439689.1, HMPREF0797_RS03435, dat, 596317.3.2427.peg, HMPREF0797_RS06530, argH, EQW00_RS06610, HMPREF0797_RS03610, HMPREF0797_RS05665, nagA